Citric acid cycle in Bacteroides vulgatus ERR2230150
Subsystem of AGORA2 Bacteroides vulgatus ERR2230150, a genome-scale metabolic model of Bacteroides vulgatus ERR2230150, version 2.01. It holds 16 reactions and 14 genes.

- Citrate <=> cis-Aconitate + H2O in the cytosol. aconitase (half-reaction A, Citrate hydro-lyase) (EC 4.2.1.3), encoded by unknown gene and ERR2230150.contigs.RAST.CDS.2806.
- cis-Aconitate + H2O <=> Isocitrate in the cytosol. aconitase (half-reaction B, Isocitrate hydro-lyase) (EC 4.2.1.3), encoded by ERR2230150.contigs.RAST.CDS.2806 and unknown gene.
- Isocitrate + NAD+ <=> 2-Oxoglutarate + CO2 + NADH in the cytosol. isocitrate dehydrogenase NAD (EC 1.1.1.41), no gene assigned.
- Isocitrate + NADP+ <=> 2-Oxoglutarate + CO2 + NADPH in the cytosol. isocitrate dehydrogenase (NADP) (EC 1.1.1.42), no gene assigned.
- CO2 + Reduced ferredoxin + Succinyl-CoA <=> 2-Oxoglutarate + CoA + Oxidized ferredoxin + H+ in the cytosol. 2-oxoglutarate synthase (rev) (EC 1.2.7.3), encoded by (ERR2230150.contigs.RAST.CDS.4269 or ERR2230150.contigs.RAST.CDS.4708) or ERR2230150.contigs.RAST.CDS.4705 or (ERR2230150.contigs.RAST.CDS.4706 or ERR2230150.contigs.RAST.CDS.4268) or ERR2230150.contigs.RAST.CDS.4709.
- Citrate + CoA + H+ <=> Acetyl-CoA + H2O + Oxaloacetate in the cytosol. Oxaloacetate synthase, reversible (EC 2.3.3.1, 2.3.3.3, 4.1.3.7), encoded by ERR2230150.contigs.RAST.CDS.2808.
- L-malate + NAD+ <=> H+ + NADH + Oxaloacetate in the cytosol. Malate Dehydrogenase (EC 1.1.1.299, 1.1.1.37), encoded by ERR2230150.contigs.RAST.CDS.1594 or ERR2230150.contigs.RAST.CDS.600.
- ATP + Oxaloacetate <=> ADP + CO2 + Phosphoenolpyruvate in the cytosol. phosphoenolpyruvate carboxykinase (EC 4.1.1.49), encoded by ERR2230150.contigs.RAST.CDS.4266.
- FADH2 + Ubiquinone-8 <=> FAD + Ubiquinol-8 in the cytosol. succinate dehyrdogenase (EC 1.3.99.1), encoded by ERR2230150.contigs.RAST.CDS.4087 and ERR2230150.contigs.RAST.CDS.4088.
- Fumarate + Menaquinol 8 => Menaquinone 8 + Succinate in the cytosol. fumarate reductase (EC 1.3.99.1), encoded by ERR2230150.contigs.RAST.CDS.4088 or (ERR2230150.contigs.RAST.CDS.4088 and ERR2230150.contigs.RAST.CDS.4087).
- FAD + Succinate <=> FADH2 + Fumarate in the cytosol. succinate dehydrogenase (EC 1.3.5.2), encoded by ERR2230150.contigs.RAST.CDS.4088 and unknown gene and ERR2230150.contigs.RAST.CDS.4087.
- 2-Demethylmenaquinol 8 + Fumarate => 2-Demethylmenaquinone 8 + Succinate in the cytosol. fumarate reductase (EC 1.3.99.1), encoded by ERR2230150.contigs.RAST.CDS.4088 or (ERR2230150.contigs.RAST.CDS.4088 and ERR2230150.contigs.RAST.CDS.4087).
- Ubiquinone-8 + Succinate => Fumarate + Ubiquinol-8 in the cytosol. succinate dehydrogenase (irreversible) (EC 1.3.5.2), encoded by ERR2230150.contigs.RAST.CDS.4088 or (ERR2230150.contigs.RAST.CDS.4088 and ERR2230150.contigs.RAST.CDS.4087).
- Fumarate + Ubiquinol-8 => Ubiquinone-8 + Succinate in the cytosol. fumarate reductase (EC 1.3.99.1), no gene assigned.
- ATP + CoA + Succinate <=> ADP + phosphate + Succinyl-CoA in the cytosol. succinyl-CoA synthetase (ADP-forming) (EC 6.2.1.5), no gene assigned.
- Fumarate + H2O <=> L-malate in the cytosol. Fumarase (EC 4.2.1.2), encoded by ERR2230150.contigs.RAST.CDS.675.

Genes: ERR2230150.contigs.RAST.CDS.2806, ERR2230150.contigs.RAST.CDS.4088, ERR2230150.contigs.RAST.CDS.4087, ERR2230150.contigs.RAST.CDS.675, ERR2230150.contigs.RAST.CDS.1594, ERR2230150.contigs.RAST.CDS.600, ERR2230150.contigs.RAST.CDS.2808, ERR2230150.contigs.RAST.CDS.4269, ERR2230150.contigs.RAST.CDS.4708, ERR2230150.contigs.RAST.CDS.4705, ERR2230150.contigs.RAST.CDS.4706, ERR2230150.contigs.RAST.CDS.4268, ERR2230150.contigs.RAST.CDS.4709, ERR2230150.contigs.RAST.CDS.4266